RA1 (SystemsBioinformatics/pub-data): Chlorocyclohexane and chlorobenzene degradation
Organism: Pseudomonas putida KT2440
4 reactions and 4 genes.

- Oxygen + 4-Chlorocatechol <-> 3-Chloro-cis,cis-muconate in the system. rxn02969 (EC 1.13.11.1), encoded by PP_3713 or PP_3166.
- 3-Chloro-cis,cis-muconate <-> CO2 + Hydrochloric acid + Protoanemonin in the system. rxn03691 (EC 5.5.1.1), encoded by PP_3715.
- NAD+ + 2,5-Dichloro-2,5-cyclohexadiene-1,4-diol <-> NADH + H+ + 2,5-Dichlorohydroquinone in the system. 2,5-dichloro-2,5-cyclohexadiene-1,4-diol:NAD+ oxidoreductase (EC 1.3.1.-), encoded by PP_1817.
- Oxygen + Tetrachlorocatechol <-> Tetrachloro-cis,cis-muconate in the system. tetrachlorocatechol:oxygen 1,2-oxidoreductase (EC 1.13.11.1), encoded by PP_3713 or PP_3166.

Genes: PP_3713, PP_3166, PP_1817, PP_3715